Triacylglycerol biosynthesis in Phaeodactylum tricornutum CCAP 1055/1 (part 8 of 12)
Subsystem of Model_PtHT_1 (jdtibochab/sensitivityAnalysis), a genome-scale metabolic model of Phaeodactylum tricornutum CCAP 1055/1. It holds 1121 reactions and 6 genes.

667. Phospholipid: diacylglycerol acyltransferase (16:1(9Z)/20:4(5Z,8Z,11Z,14Z)/16:1(9Z)) (PLDAGAT_HDE_ARA_HDE_PE_14_c)
   1,2-Diacyl-sn-glycerol(16:1(9Z)/20:4(5Z,8Z,11Z,14Z)) + Phosphatidylethanolamine(20:5(5Z,8Z,11Z,14Z,17Z)/16:1(9Z)) → 1-20:5(5Z,8Z,11Z,14Z,17Z)-2-lysophosphatidylethanolamine + Triacylglycerol (16:1(9Z)/20:4(5Z,8Z,11Z,14Z)/16:1(9Z))  (cytosol)
   Genes: PHATRDRAFT_49702

668. Phospholipid: diacylglycerol acyltransferase (16:1(9Z)/20:4(5Z,8Z,11Z,14Z)/16:1(9Z)) (PLDAGAT_HDE_ARA_HDE_PE_15_c)
   1,2-Diacyl-sn-glycerol(16:1(9Z)/20:4(5Z,8Z,11Z,14Z)) + Phosphatidylethanolamine(22:6(4Z,7Z,10Z,13Z,16Z,19Z)/16:1(9Z)) → 1-22:6(4Z,7Z,10Z,13Z,16Z,19Z)-2-lysophosphatidylethanolamine + Triacylglycerol (16:1(9Z)/20:4(5Z,8Z,11Z,14Z)/16:1(9Z))  (cytosol)
   Genes: PHATRDRAFT_49702

669. Phospholipid: diacylglycerol acyltransferase (16:1(9Z)/20:4(5Z,8Z,11Z,14Z)/16:1(9Z)) (PLDAGAT_HDE_ARA_HDE_PE_16_c)
   1,2-Diacyl-sn-glycerol(16:1(9Z)/20:4(5Z,8Z,11Z,14Z)) + Phosphatidylethanolamine(18:2(9Z,12Z)/16:1(9Z)) → 1-18:2(9Z,12Z)-2-lysophosphatidylethanolamine + Triacylglycerol (16:1(9Z)/20:4(5Z,8Z,11Z,14Z)/16:1(9Z))  (cytosol)
   Genes: PHATRDRAFT_49702

670. Phospholipid: diacylglycerol acyltransferase (16:0/16:1(9Z)/16:0) (PLDAGAT_PALM_HDE_PALM_PC_1_c)
   1,2-Diacyl-sn-glycerol(16:0/16:1(9Z)) + Phosphatidylcholine(14:0/16:0) → 1-14:0-2-lysophosphatidylcholine + Triacylglycerol (16:0/16:1(9Z)/16:0)  (cytosol)
   Genes: PHATRDRAFT_49702

671. Phospholipid: diacylglycerol acyltransferase (16:0/16:1(9Z)/16:0) (PLDAGAT_PALM_HDE_PALM_PC_2_c)
   1,2-Diacyl-sn-glycerol(16:0/16:1(9Z)) + Phosphatidylcholine(16:0/16:0) → 1-16:0-2-lysophosphatidylcholine + Triacylglycerol (16:0/16:1(9Z)/16:0)  (cytosol)
   Genes: PHATRDRAFT_49702

672. Phospholipid: diacylglycerol acyltransferase (16:0/16:1(9Z)/16:0) (PLDAGAT_PALM_HDE_PALM_PC_3_c)
   1,2-Diacyl-sn-glycerol(16:0/16:1(9Z)) + Phosphatidylcholine(16:1(9Z)/16:0) → 1-16:1(9Z)-2-lysophosphatidylcholine + Triacylglycerol (16:0/16:1(9Z)/16:0)  (cytosol)
   Genes: PHATRDRAFT_49702

673. Phospholipid: diacylglycerol acyltransferase (16:0/16:1(9Z)/16:0) (PLDAGAT_PALM_HDE_PALM_PC_4_c)
   1,2-Diacyl-sn-glycerol(16:0/16:1(9Z)) + Phosphatidylcholine(18:0/16:0) → 1-18:0-2-lysophosphatidylcholine + Triacylglycerol (16:0/16:1(9Z)/16:0)  (cytosol)
   Genes: PHATRDRAFT_49702

674. Phospholipid: diacylglycerol acyltransferase (16:0/16:1(9Z)/16:0) (PLDAGAT_PALM_HDE_PALM_PC_5_c)
   1,2-Diacyl-sn-glycerol(16:0/16:1(9Z)) + Phosphatidylcholine(18:1(9Z)/16:0) → 1-18:1(9Z)-2-lysophosphatidylcholine + Triacylglycerol (16:0/16:1(9Z)/16:0)  (cytosol)
   Genes: PHATRDRAFT_49702

675. Phospholipid: diacylglycerol acyltransferase (16:0/16:1(9Z)/16:0) (PLDAGAT_PALM_HDE_PALM_PC_6_c)
   1,2-Diacyl-sn-glycerol(16:0/16:1(9Z)) + Phosphatidylcholine(20:5(5Z,8Z,11Z,14Z,17Z)/16:0) → 1-20:5(5Z,8Z,11Z,14Z,17Z)-2-lysophosphatidylcholine + Triacylglycerol (16:0/16:1(9Z)/16:0)  (cytosol)
   Genes: PHATRDRAFT_49702

676. Phospholipid: diacylglycerol acyltransferase (16:0/16:1(9Z)/16:0) (PLDAGAT_PALM_HDE_PALM_PC_7_c)
   1,2-Diacyl-sn-glycerol(16:0/16:1(9Z)) + Phosphatidylcholine(22:6(4Z,7Z,10Z,13Z,16Z,19Z)/16:0) → 1-22:6(4Z,7Z,10Z,13Z,16Z,19Z)-2-lysophosphatidylcholine + Triacylglycerol (16:0/16:1(9Z)/16:0)  (cytosol)
   Genes: PHATRDRAFT_49702

677. Phospholipid: diacylglycerol acyltransferase (16:0/16:1(9Z)/16:0) (PLDAGAT_PALM_HDE_PALM_PC_8_c)
   1,2-Diacyl-sn-glycerol(16:0/16:1(9Z)) + Phosphatidylcholine(18:2(9Z,12Z)/16:0) → 1-18:2(9Z,12Z)-2-lysophosphatidylcholine + Triacylglycerol (16:0/16:1(9Z)/16:0)  (cytosol)
   Genes: PHATRDRAFT_49702

678. Phospholipid: diacylglycerol acyltransferase (16:0/16:1(9Z)/16:0) (PLDAGAT_PALM_HDE_PALM_PE_9_c)
   1,2-Diacyl-sn-glycerol(16:0/16:1(9Z)) + Phosphatidylethanolamine(14:0/16:0) → 1-Acyl-sn-glycero-3-phosphoethanolamine (n-C14:0) + Triacylglycerol (16:0/16:1(9Z)/16:0)  (cytosol)
   Genes: PHATRDRAFT_49702

679. Phospholipid: diacylglycerol acyltransferase (16:0/16:1(9Z)/16:0) (PLDAGAT_PALM_HDE_PALM_PE_10_c)
   1,2-Diacyl-sn-glycerol(16:0/16:1(9Z)) + Phosphatidylethanolamine (dihexadecanoyl, n-C16:0) → 1-Acyl-sn-glycero-3-phosphoethanolamine (n-C16:0) + Triacylglycerol (16:0/16:1(9Z)/16:0)  (cytosol)
   Genes: PHATRDRAFT_49702

680. Phospholipid: diacylglycerol acyltransferase (16:0/16:1(9Z)/16:0) (PLDAGAT_PALM_HDE_PALM_PE_11_c)
   1,2-Diacyl-sn-glycerol(16:0/16:1(9Z)) + Phosphatidylethanolamine(16:1(9Z)/16:0) → 1-Acyl-sn-glycero-3-phosphoethanolamine (n-C16:1) + Triacylglycerol (16:0/16:1(9Z)/16:0)  (cytosol)
   Genes: PHATRDRAFT_49702

681. Phospholipid: diacylglycerol acyltransferase (16:0/16:1(9Z)/16:0) (PLDAGAT_PALM_HDE_PALM_PE_12_c)
   1,2-Diacyl-sn-glycerol(16:0/16:1(9Z)) + Phosphatidylethanolamine(18:0/16:0) → 1-Acyl-sn-glycero-3-phosphoethanolamine (n-C18:0) + Triacylglycerol (16:0/16:1(9Z)/16:0)  (cytosol)
   Genes: PHATRDRAFT_49702

682. Phospholipid: diacylglycerol acyltransferase (16:0/16:1(9Z)/16:0) (PLDAGAT_PALM_HDE_PALM_PE_13_c)
   1,2-Diacyl-sn-glycerol(16:0/16:1(9Z)) + Phosphatidylethanolamine(18:1(9Z)/16:0) → 1-Acyl-sn-glycero-3-phosphoethanolamine (n-C18:1) + Triacylglycerol (16:0/16:1(9Z)/16:0)  (cytosol)
   Genes: PHATRDRAFT_49702

683. Phospholipid: diacylglycerol acyltransferase (16:0/16:1(9Z)/16:0) (PLDAGAT_PALM_HDE_PALM_PE_14_c)
   1,2-Diacyl-sn-glycerol(16:0/16:1(9Z)) + Phosphatidylethanolamine(20:5(5Z,8Z,11Z,14Z,17Z)/16:0) → 1-20:5(5Z,8Z,11Z,14Z,17Z)-2-lysophosphatidylethanolamine + Triacylglycerol (16:0/16:1(9Z)/16:0)  (cytosol)
   Genes: PHATRDRAFT_49702

684. Phospholipid: diacylglycerol acyltransferase (16:0/16:1(9Z)/16:0) (PLDAGAT_PALM_HDE_PALM_PE_15_c)
   1,2-Diacyl-sn-glycerol(16:0/16:1(9Z)) + Phosphatidylethanolamine(22:6(4Z,7Z,10Z,13Z,16Z,19Z)/16:0) → 1-22:6(4Z,7Z,10Z,13Z,16Z,19Z)-2-lysophosphatidylethanolamine + Triacylglycerol (16:0/16:1(9Z)/16:0)  (cytosol)
   Genes: PHATRDRAFT_49702

685. Phospholipid: diacylglycerol acyltransferase (16:0/16:1(9Z)/16:0) (PLDAGAT_PALM_HDE_PALM_PE_16_c)
   1,2-Diacyl-sn-glycerol(16:0/16:1(9Z)) + Phosphatidylethanolamine(18:2(9Z,12Z)/16:0) → 1-18:2(9Z,12Z)-2-lysophosphatidylethanolamine + Triacylglycerol (16:0/16:1(9Z)/16:0)  (cytosol)
   Genes: PHATRDRAFT_49702

686. Phospholipid: diacylglycerol acyltransferase (16:1(9Z)/14:0/16:1(9Z)) (PLDAGAT_HDE_MYRS_HDE_PC_1_c)
   1,2-Diacyl-sn-glycerol(16:1(9Z)/14:0) + Phosphatidylcholine(14:0/16:1(9Z)) → 1-14:0-2-lysophosphatidylcholine + Triacylglycerol (16:1(9Z)/14:0/16:1(9Z))  (cytosol)
   Genes: PHATRDRAFT_49702

687. Phospholipid: diacylglycerol acyltransferase (16:1(9Z)/14:0/16:1(9Z)) (PLDAGAT_HDE_MYRS_HDE_PC_2_c)
   1,2-Diacyl-sn-glycerol(16:1(9Z)/14:0) + Phosphatidylcholine(16:0/16:1(9Z)) → 1-16:0-2-lysophosphatidylcholine + Triacylglycerol (16:1(9Z)/14:0/16:1(9Z))  (cytosol)
   Genes: PHATRDRAFT_49702

688. Phospholipid: diacylglycerol acyltransferase (16:1(9Z)/14:0/16:1(9Z)) (PLDAGAT_HDE_MYRS_HDE_PC_3_c)
   1,2-Diacyl-sn-glycerol(16:1(9Z)/14:0) + Phosphatidylcholine(16:1(9Z)/16:1(9Z)) → 1-16:1(9Z)-2-lysophosphatidylcholine + Triacylglycerol (16:1(9Z)/14:0/16:1(9Z))  (cytosol)
   Genes: PHATRDRAFT_49702

689. Phospholipid: diacylglycerol acyltransferase (16:1(9Z)/14:0/16:1(9Z)) (PLDAGAT_HDE_MYRS_HDE_PC_4_c)
   1,2-Diacyl-sn-glycerol(16:1(9Z)/14:0) + Phosphatidylcholine(18:0/16:1(9Z)) → 1-18:0-2-lysophosphatidylcholine + Triacylglycerol (16:1(9Z)/14:0/16:1(9Z))  (cytosol)
   Genes: PHATRDRAFT_49702

690. Phospholipid: diacylglycerol acyltransferase (16:1(9Z)/14:0/16:1(9Z)) (PLDAGAT_HDE_MYRS_HDE_PC_5_c)
   1,2-Diacyl-sn-glycerol(16:1(9Z)/14:0) + Phosphatidylcholine(18:1(9Z)/16:1(9Z)) → 1-18:1(9Z)-2-lysophosphatidylcholine + Triacylglycerol (16:1(9Z)/14:0/16:1(9Z))  (cytosol)
   Genes: PHATRDRAFT_49702

691. Phospholipid: diacylglycerol acyltransferase (16:1(9Z)/14:0/16:1(9Z)) (PLDAGAT_HDE_MYRS_HDE_PC_6_c)
   1,2-Diacyl-sn-glycerol(16:1(9Z)/14:0) + Phosphatidylcholine(20:5(5Z,8Z,11Z,14Z,17Z)/16:1(9Z)) → 1-20:5(5Z,8Z,11Z,14Z,17Z)-2-lysophosphatidylcholine + Triacylglycerol (16:1(9Z)/14:0/16:1(9Z))  (cytosol)
   Genes: PHATRDRAFT_49702

692. Phospholipid: diacylglycerol acyltransferase (16:1(9Z)/14:0/16:1(9Z)) (PLDAGAT_HDE_MYRS_HDE_PC_7_c)
   1,2-Diacyl-sn-glycerol(16:1(9Z)/14:0) + Phosphatidylcholine(22:6(4Z,7Z,10Z,13Z,16Z,19Z)/16:1(9Z)) → 1-22:6(4Z,7Z,10Z,13Z,16Z,19Z)-2-lysophosphatidylcholine + Triacylglycerol (16:1(9Z)/14:0/16:1(9Z))  (cytosol)
   Genes: PHATRDRAFT_49702

693. Phospholipid: diacylglycerol acyltransferase (16:1(9Z)/14:0/16:1(9Z)) (PLDAGAT_HDE_MYRS_HDE_PC_8_c)
   1,2-Diacyl-sn-glycerol(16:1(9Z)/14:0) + Phosphatidylcholine(18:2(9Z,12Z)/16:1(9Z)) → 1-18:2(9Z,12Z)-2-lysophosphatidylcholine + Triacylglycerol (16:1(9Z)/14:0/16:1(9Z))  (cytosol)
   Genes: PHATRDRAFT_49702

694. Phospholipid: diacylglycerol acyltransferase (16:1(9Z)/14:0/16:1(9Z)) (PLDAGAT_HDE_MYRS_HDE_PE_9_c)
   1,2-Diacyl-sn-glycerol(16:1(9Z)/14:0) + Phosphatidylethanolamine(14:0/16:1(9Z)) → 1-Acyl-sn-glycero-3-phosphoethanolamine (n-C14:0) + Triacylglycerol (16:1(9Z)/14:0/16:1(9Z))  (cytosol)
   Genes: PHATRDRAFT_49702

695. Phospholipid: diacylglycerol acyltransferase (16:1(9Z)/14:0/16:1(9Z)) (PLDAGAT_HDE_MYRS_HDE_PE_10_c)
   1,2-Diacyl-sn-glycerol(16:1(9Z)/14:0) + Phosphatidylethanolamine(16:0/16:1(9Z)) → 1-Acyl-sn-glycero-3-phosphoethanolamine (n-C16:0) + Triacylglycerol (16:1(9Z)/14:0/16:1(9Z))  (cytosol)
   Genes: PHATRDRAFT_49702

696. Phospholipid: diacylglycerol acyltransferase (16:1(9Z)/14:0/16:1(9Z)) (PLDAGAT_HDE_MYRS_HDE_PE_11_c)
   1,2-Diacyl-sn-glycerol(16:1(9Z)/14:0) + Phosphatidylethanolamine (dihexadec-9enoyl, n-C16:1) → 1-Acyl-sn-glycero-3-phosphoethanolamine (n-C16:1) + Triacylglycerol (16:1(9Z)/14:0/16:1(9Z))  (cytosol)
   Genes: PHATRDRAFT_49702

697. Phospholipid: diacylglycerol acyltransferase (16:1(9Z)/14:0/16:1(9Z)) (PLDAGAT_HDE_MYRS_HDE_PE_12_c)
   1,2-Diacyl-sn-glycerol(16:1(9Z)/14:0) + Phosphatidylethanolamine(18:0/16:1(9Z)) → 1-Acyl-sn-glycero-3-phosphoethanolamine (n-C18:0) + Triacylglycerol (16:1(9Z)/14:0/16:1(9Z))  (cytosol)
   Genes: PHATRDRAFT_49702

698. Phospholipid: diacylglycerol acyltransferase (16:1(9Z)/14:0/16:1(9Z)) (PLDAGAT_HDE_MYRS_HDE_PE_13_c)
   1,2-Diacyl-sn-glycerol(16:1(9Z)/14:0) + Phosphatidylethanolamine(18:1(9Z)/16:1(9Z)) → 1-Acyl-sn-glycero-3-phosphoethanolamine (n-C18:1) + Triacylglycerol (16:1(9Z)/14:0/16:1(9Z))  (cytosol)
   Genes: PHATRDRAFT_49702

699. Phospholipid: diacylglycerol acyltransferase (16:1(9Z)/14:0/16:1(9Z)) (PLDAGAT_HDE_MYRS_HDE_PE_14_c)
   1,2-Diacyl-sn-glycerol(16:1(9Z)/14:0) + Phosphatidylethanolamine(20:5(5Z,8Z,11Z,14Z,17Z)/16:1(9Z)) → 1-20:5(5Z,8Z,11Z,14Z,17Z)-2-lysophosphatidylethanolamine + Triacylglycerol (16:1(9Z)/14:0/16:1(9Z))  (cytosol)
   Genes: PHATRDRAFT_49702

700. Phospholipid: diacylglycerol acyltransferase (16:1(9Z)/14:0/16:1(9Z)) (PLDAGAT_HDE_MYRS_HDE_PE_15_c)
   1,2-Diacyl-sn-glycerol(16:1(9Z)/14:0) + Phosphatidylethanolamine(22:6(4Z,7Z,10Z,13Z,16Z,19Z)/16:1(9Z)) → 1-22:6(4Z,7Z,10Z,13Z,16Z,19Z)-2-lysophosphatidylethanolamine + Triacylglycerol (16:1(9Z)/14:0/16:1(9Z))  (cytosol)
   Genes: PHATRDRAFT_49702

701. Phospholipid: diacylglycerol acyltransferase (16:1(9Z)/14:0/16:1(9Z)) (PLDAGAT_HDE_MYRS_HDE_PE_16_c)
   1,2-Diacyl-sn-glycerol(16:1(9Z)/14:0) + Phosphatidylethanolamine(18:2(9Z,12Z)/16:1(9Z)) → 1-18:2(9Z,12Z)-2-lysophosphatidylethanolamine + Triacylglycerol (16:1(9Z)/14:0/16:1(9Z))  (cytosol)
   Genes: PHATRDRAFT_49702

702. Phospholipid: diacylglycerol acyltransferase (16:1(9Z)/20:5(5Z,8Z,11Z,14Z,17Z)/18:3(6Z,9Z,12Z)) (PLDAGAT_HDE_EPA_GLNA_PC_1_c)
   1,2-Diacyl-sn-glycerol(16:1(9Z)/20:5(5Z,8Z,11Z,14Z,17Z)) + Phosphatidylcholine(14:0/18:3(6Z,9Z,12Z)) → 1-14:0-2-lysophosphatidylcholine + Triacylglycerol (16:1(9Z)/20:5(5Z,8Z,11Z,14Z,17Z)/18:3(6Z,9Z,12Z))  (cytosol)
   Genes: PHATRDRAFT_49702

703. Phospholipid: diacylglycerol acyltransferase (16:1(9Z)/20:5(5Z,8Z,11Z,14Z,17Z)/18:3(6Z,9Z,12Z)) (PLDAGAT_HDE_EPA_GLNA_PC_2_c)
   1,2-Diacyl-sn-glycerol(16:1(9Z)/20:5(5Z,8Z,11Z,14Z,17Z)) + Phosphatidylcholine(16:0/18:3(6Z,9Z,12Z)) → 1-16:0-2-lysophosphatidylcholine + Triacylglycerol (16:1(9Z)/20:5(5Z,8Z,11Z,14Z,17Z)/18:3(6Z,9Z,12Z))  (cytosol)
   Genes: PHATRDRAFT_49702

704. Phospholipid: diacylglycerol acyltransferase (16:1(9Z)/20:5(5Z,8Z,11Z,14Z,17Z)/18:3(6Z,9Z,12Z)) (PLDAGAT_HDE_EPA_GLNA_PC_3_c)
   1,2-Diacyl-sn-glycerol(16:1(9Z)/20:5(5Z,8Z,11Z,14Z,17Z)) + Phosphatidylcholine(16:1(9Z)/18:3(6Z,9Z,12Z)) → 1-16:1(9Z)-2-lysophosphatidylcholine + Triacylglycerol (16:1(9Z)/20:5(5Z,8Z,11Z,14Z,17Z)/18:3(6Z,9Z,12Z))  (cytosol)
   Genes: PHATRDRAFT_49702

705. Phospholipid: diacylglycerol acyltransferase (16:1(9Z)/20:5(5Z,8Z,11Z,14Z,17Z)/18:3(6Z,9Z,12Z)) (PLDAGAT_HDE_EPA_GLNA_PC_4_c)
   1,2-Diacyl-sn-glycerol(16:1(9Z)/20:5(5Z,8Z,11Z,14Z,17Z)) + Phosphatidylcholine(18:0/18:3(6Z,9Z,12Z)) → 1-18:0-2-lysophosphatidylcholine + Triacylglycerol (16:1(9Z)/20:5(5Z,8Z,11Z,14Z,17Z)/18:3(6Z,9Z,12Z))  (cytosol)
   Genes: PHATRDRAFT_49702

706. Phospholipid: diacylglycerol acyltransferase (16:1(9Z)/20:5(5Z,8Z,11Z,14Z,17Z)/18:3(6Z,9Z,12Z)) (PLDAGAT_HDE_EPA_GLNA_PC_5_c)
   1,2-Diacyl-sn-glycerol(16:1(9Z)/20:5(5Z,8Z,11Z,14Z,17Z)) + Phosphatidylcholine(18:2(9Z,12Z)/18:3(6Z,9Z,12Z)) → 1-18:2(9Z,12Z)-2-lysophosphatidylcholine + Triacylglycerol (16:1(9Z)/20:5(5Z,8Z,11Z,14Z,17Z)/18:3(6Z,9Z,12Z))  (cytosol)
   Genes: PHATRDRAFT_49702

707. Phospholipid: diacylglycerol acyltransferase (16:1(9Z)/20:5(5Z,8Z,11Z,14Z,17Z)/18:3(6Z,9Z,12Z)) (PLDAGAT_HDE_EPA_GLNA_PC_6_c)
   1,2-Diacyl-sn-glycerol(16:1(9Z)/20:5(5Z,8Z,11Z,14Z,17Z)) + Phosphatidylcholine(18:1(9Z)/18:3(6Z,9Z,12Z)) → 1-18:1(9Z)-2-lysophosphatidylcholine + Triacylglycerol (16:1(9Z)/20:5(5Z,8Z,11Z,14Z,17Z)/18:3(6Z,9Z,12Z))  (cytosol)
   Genes: PHATRDRAFT_49702

708. Phospholipid: diacylglycerol acyltransferase (16:1(9Z)/20:5(5Z,8Z,11Z,14Z,17Z)/18:3(6Z,9Z,12Z)) (PLDAGAT_HDE_EPA_GLNA_PC_7_c)
   1,2-Diacyl-sn-glycerol(16:1(9Z)/20:5(5Z,8Z,11Z,14Z,17Z)) + Phosphatidylcholine(20:5(5Z,8Z,11Z,14Z,17Z)/18:3(6Z,9Z,12Z)) → 1-20:5(5Z,8Z,11Z,14Z,17Z)-2-lysophosphatidylcholine + Triacylglycerol (16:1(9Z)/20:5(5Z,8Z,11Z,14Z,17Z)/18:3(6Z,9Z,12Z))  (cytosol)
   Genes: PHATRDRAFT_49702

709. Phospholipid: diacylglycerol acyltransferase (16:1(9Z)/20:5(5Z,8Z,11Z,14Z,17Z)/18:3(6Z,9Z,12Z)) (PLDAGAT_HDE_EPA_GLNA_PC_8_c)
   1,2-Diacyl-sn-glycerol(16:1(9Z)/20:5(5Z,8Z,11Z,14Z,17Z)) + Phosphatidylcholine(22:6(4Z,7Z,10Z,13Z,16Z,19Z)/18:3(6Z,9Z,12Z)) → 1-22:6(4Z,7Z,10Z,13Z,16Z,19Z)-2-lysophosphatidylcholine + Triacylglycerol (16:1(9Z)/20:5(5Z,8Z,11Z,14Z,17Z)/18:3(6Z,9Z,12Z))  (cytosol)
   Genes: PHATRDRAFT_49702

710. Phospholipid: diacylglycerol acyltransferase (16:1(9Z)/20:5(5Z,8Z,11Z,14Z,17Z)/18:3(6Z,9Z,12Z)) (PLDAGAT_HDE_EPA_GLNA_PE_9_c)
   1,2-Diacyl-sn-glycerol(16:1(9Z)/20:5(5Z,8Z,11Z,14Z,17Z)) + Phosphatidylethanolamine(14:0/18:3(6Z,9Z,12Z)) → 1-Acyl-sn-glycero-3-phosphoethanolamine (n-C14:0) + Triacylglycerol (16:1(9Z)/20:5(5Z,8Z,11Z,14Z,17Z)/18:3(6Z,9Z,12Z))  (cytosol)
   Genes: PHATRDRAFT_49702

711. Phospholipid: diacylglycerol acyltransferase (16:1(9Z)/20:5(5Z,8Z,11Z,14Z,17Z)/18:3(6Z,9Z,12Z)) (PLDAGAT_HDE_EPA_GLNA_PE_10_c)
   1,2-Diacyl-sn-glycerol(16:1(9Z)/20:5(5Z,8Z,11Z,14Z,17Z)) + Phosphatidylethanolamine(16:0/18:3(6Z,9Z,12Z)) → 1-Acyl-sn-glycero-3-phosphoethanolamine (n-C16:0) + Triacylglycerol (16:1(9Z)/20:5(5Z,8Z,11Z,14Z,17Z)/18:3(6Z,9Z,12Z))  (cytosol)
   Genes: PHATRDRAFT_49702

712. Phospholipid: diacylglycerol acyltransferase (16:1(9Z)/20:5(5Z,8Z,11Z,14Z,17Z)/18:3(6Z,9Z,12Z)) (PLDAGAT_HDE_EPA_GLNA_PE_11_c)
   1,2-Diacyl-sn-glycerol(16:1(9Z)/20:5(5Z,8Z,11Z,14Z,17Z)) + Phosphatidylethanolamine(16:1(9Z)/18:3(6Z,9Z,12Z)) → 1-Acyl-sn-glycero-3-phosphoethanolamine (n-C16:1) + Triacylglycerol (16:1(9Z)/20:5(5Z,8Z,11Z,14Z,17Z)/18:3(6Z,9Z,12Z))  (cytosol)
   Genes: PHATRDRAFT_49702

713. Phospholipid: diacylglycerol acyltransferase (16:1(9Z)/20:5(5Z,8Z,11Z,14Z,17Z)/18:3(6Z,9Z,12Z)) (PLDAGAT_HDE_EPA_GLNA_PE_12_c)
   1,2-Diacyl-sn-glycerol(16:1(9Z)/20:5(5Z,8Z,11Z,14Z,17Z)) + Phosphatidylethanolamine(18:0/18:3(6Z,9Z,12Z)) → 1-Acyl-sn-glycero-3-phosphoethanolamine (n-C18:0) + Triacylglycerol (16:1(9Z)/20:5(5Z,8Z,11Z,14Z,17Z)/18:3(6Z,9Z,12Z))  (cytosol)
   Genes: PHATRDRAFT_49702

714. Phospholipid: diacylglycerol acyltransferase (16:1(9Z)/20:5(5Z,8Z,11Z,14Z,17Z)/18:3(6Z,9Z,12Z)) (PLDAGAT_HDE_EPA_GLNA_PE_13_c)
   1,2-Diacyl-sn-glycerol(16:1(9Z)/20:5(5Z,8Z,11Z,14Z,17Z)) + Phosphatidylethanolamine(18:2(9Z,12Z)/18:3(6Z,9Z,12Z)) → 1-18:2(9Z,12Z)-2-lysophosphatidylethanolamine + Triacylglycerol (16:1(9Z)/20:5(5Z,8Z,11Z,14Z,17Z)/18:3(6Z,9Z,12Z))  (cytosol)
   Genes: PHATRDRAFT_49702

715. Phospholipid: diacylglycerol acyltransferase (16:1(9Z)/20:5(5Z,8Z,11Z,14Z,17Z)/18:3(6Z,9Z,12Z)) (PLDAGAT_HDE_EPA_GLNA_PE_14_c)
   1,2-Diacyl-sn-glycerol(16:1(9Z)/20:5(5Z,8Z,11Z,14Z,17Z)) + Phosphatidylethanolamine(18:1(9Z)/18:3(6Z,9Z,12Z)) → 1-Acyl-sn-glycero-3-phosphoethanolamine (n-C18:1) + Triacylglycerol (16:1(9Z)/20:5(5Z,8Z,11Z,14Z,17Z)/18:3(6Z,9Z,12Z))  (cytosol)
   Genes: PHATRDRAFT_49702

716. Phospholipid: diacylglycerol acyltransferase (16:1(9Z)/20:5(5Z,8Z,11Z,14Z,17Z)/18:3(6Z,9Z,12Z)) (PLDAGAT_HDE_EPA_GLNA_PE_15_c)
   1,2-Diacyl-sn-glycerol(16:1(9Z)/20:5(5Z,8Z,11Z,14Z,17Z)) + Phosphatidylethanolamine(20:5(5Z,8Z,11Z,14Z,17Z)/18:3(6Z,9Z,12Z)) → 1-20:5(5Z,8Z,11Z,14Z,17Z)-2-lysophosphatidylethanolamine + Triacylglycerol (16:1(9Z)/20:5(5Z,8Z,11Z,14Z,17Z)/18:3(6Z,9Z,12Z))  (cytosol)
   Genes: PHATRDRAFT_49702

717. Phospholipid: diacylglycerol acyltransferase (16:1(9Z)/20:5(5Z,8Z,11Z,14Z,17Z)/18:3(6Z,9Z,12Z)) (PLDAGAT_HDE_EPA_GLNA_PE_16_c)
   1,2-Diacyl-sn-glycerol(16:1(9Z)/20:5(5Z,8Z,11Z,14Z,17Z)) + Phosphatidylethanolamine(22:6(4Z,7Z,10Z,13Z,16Z,19Z)/18:3(6Z,9Z,12Z)) → 1-22:6(4Z,7Z,10Z,13Z,16Z,19Z)-2-lysophosphatidylethanolamine + Triacylglycerol (16:1(9Z)/20:5(5Z,8Z,11Z,14Z,17Z)/18:3(6Z,9Z,12Z))  (cytosol)
   Genes: PHATRDRAFT_49702

718. Phospholipid: diacylglycerol acyltransferase (16:1(9Z)/20:5(5Z,8Z,11Z,14Z,17Z)/20:4(5Z,8Z,11Z,14Z)) (PLDAGAT_HDE_EPA_ARA_PC_1_c)
   1,2-Diacyl-sn-glycerol(16:1(9Z)/20:5(5Z,8Z,11Z,14Z,17Z)) + Phosphatidylcholine(14:0/20:4(5Z,8Z,11Z,14Z)) → 1-14:0-2-lysophosphatidylcholine + Triacylglycerol (16:1(9Z)/20:5(5Z,8Z,11Z,14Z,17Z)/20:4(5Z,8Z,11Z,14Z))  (cytosol)
   Genes: PHATRDRAFT_49702

719. Phospholipid: diacylglycerol acyltransferase (16:1(9Z)/20:5(5Z,8Z,11Z,14Z,17Z)/20:4(5Z,8Z,11Z,14Z)) (PLDAGAT_HDE_EPA_ARA_PC_2_c)
   1,2-Diacyl-sn-glycerol(16:1(9Z)/20:5(5Z,8Z,11Z,14Z,17Z)) + Phosphatidylcholine(16:0/20:4(5Z,8Z,11Z,14Z)) → 1-16:0-2-lysophosphatidylcholine + Triacylglycerol (16:1(9Z)/20:5(5Z,8Z,11Z,14Z,17Z)/20:4(5Z,8Z,11Z,14Z))  (cytosol)
   Genes: PHATRDRAFT_49702

720. Phospholipid: diacylglycerol acyltransferase (16:1(9Z)/20:5(5Z,8Z,11Z,14Z,17Z)/20:4(5Z,8Z,11Z,14Z)) (PLDAGAT_HDE_EPA_ARA_PC_3_c)
   1,2-Diacyl-sn-glycerol(16:1(9Z)/20:5(5Z,8Z,11Z,14Z,17Z)) + Phosphatidylcholine(16:1(9Z)/20:4(5Z,8Z,11Z,14Z)) → 1-16:1(9Z)-2-lysophosphatidylcholine + Triacylglycerol (16:1(9Z)/20:5(5Z,8Z,11Z,14Z,17Z)/20:4(5Z,8Z,11Z,14Z))  (cytosol)
   Genes: PHATRDRAFT_49702

721. Phospholipid: diacylglycerol acyltransferase (16:1(9Z)/20:5(5Z,8Z,11Z,14Z,17Z)/20:4(5Z,8Z,11Z,14Z)) (PLDAGAT_HDE_EPA_ARA_PC_4_c)
   1,2-Diacyl-sn-glycerol(16:1(9Z)/20:5(5Z,8Z,11Z,14Z,17Z)) + Phosphatidylcholine(18:0/20:4(5Z,8Z,11Z,14Z)) → 1-18:0-2-lysophosphatidylcholine + Triacylglycerol (16:1(9Z)/20:5(5Z,8Z,11Z,14Z,17Z)/20:4(5Z,8Z,11Z,14Z))  (cytosol)
   Genes: PHATRDRAFT_49702

722. Phospholipid: diacylglycerol acyltransferase (16:1(9Z)/20:5(5Z,8Z,11Z,14Z,17Z)/20:4(5Z,8Z,11Z,14Z)) (PLDAGAT_HDE_EPA_ARA_PC_5_c)
   1,2-Diacyl-sn-glycerol(16:1(9Z)/20:5(5Z,8Z,11Z,14Z,17Z)) + Phosphatidylcholine(18:2(9Z,12Z)/20:4(5Z,8Z,11Z,14Z)) → 1-18:2(9Z,12Z)-2-lysophosphatidylcholine + Triacylglycerol (16:1(9Z)/20:5(5Z,8Z,11Z,14Z,17Z)/20:4(5Z,8Z,11Z,14Z))  (cytosol)
   Genes: PHATRDRAFT_49702

723. Phospholipid: diacylglycerol acyltransferase (16:1(9Z)/20:5(5Z,8Z,11Z,14Z,17Z)/20:4(5Z,8Z,11Z,14Z)) (PLDAGAT_HDE_EPA_ARA_PC_6_c)
   1,2-Diacyl-sn-glycerol(16:1(9Z)/20:5(5Z,8Z,11Z,14Z,17Z)) + Phosphatidylcholine(18:1(9Z)/20:4(5Z,8Z,11Z,14Z)) → 1-18:1(9Z)-2-lysophosphatidylcholine + Triacylglycerol (16:1(9Z)/20:5(5Z,8Z,11Z,14Z,17Z)/20:4(5Z,8Z,11Z,14Z))  (cytosol)
   Genes: PHATRDRAFT_49702

724. Phospholipid: diacylglycerol acyltransferase (16:1(9Z)/20:5(5Z,8Z,11Z,14Z,17Z)/20:4(5Z,8Z,11Z,14Z)) (PLDAGAT_HDE_EPA_ARA_PC_7_c)
   1,2-Diacyl-sn-glycerol(16:1(9Z)/20:5(5Z,8Z,11Z,14Z,17Z)) + Phosphatidylcholine(20:5(5Z,8Z,11Z,14Z,17Z)/20:4(5Z,8Z,11Z,14Z)) → 1-20:5(5Z,8Z,11Z,14Z,17Z)-2-lysophosphatidylcholine + Triacylglycerol (16:1(9Z)/20:5(5Z,8Z,11Z,14Z,17Z)/20:4(5Z,8Z,11Z,14Z))  (cytosol)
   Genes: PHATRDRAFT_49702

725. Phospholipid: diacylglycerol acyltransferase (16:1(9Z)/20:5(5Z,8Z,11Z,14Z,17Z)/20:4(5Z,8Z,11Z,14Z)) (PLDAGAT_HDE_EPA_ARA_PC_8_c)
   1,2-Diacyl-sn-glycerol(16:1(9Z)/20:5(5Z,8Z,11Z,14Z,17Z)) + Phosphatidylcholine(22:6(4Z,7Z,10Z,13Z,16Z,19Z)/20:4(5Z,8Z,11Z,14Z)) → 1-22:6(4Z,7Z,10Z,13Z,16Z,19Z)-2-lysophosphatidylcholine + Triacylglycerol (16:1(9Z)/20:5(5Z,8Z,11Z,14Z,17Z)/20:4(5Z,8Z,11Z,14Z))  (cytosol)
   Genes: PHATRDRAFT_49702

726. Phospholipid: diacylglycerol acyltransferase (16:1(9Z)/20:5(5Z,8Z,11Z,14Z,17Z)/20:4(5Z,8Z,11Z,14Z)) (PLDAGAT_HDE_EPA_ARA_PE_9_c)
   1,2-Diacyl-sn-glycerol(16:1(9Z)/20:5(5Z,8Z,11Z,14Z,17Z)) + Phosphatidylethanolamine(14:0/20:4(5Z,8Z,11Z,14Z)) → 1-Acyl-sn-glycero-3-phosphoethanolamine (n-C14:0) + Triacylglycerol (16:1(9Z)/20:5(5Z,8Z,11Z,14Z,17Z)/20:4(5Z,8Z,11Z,14Z))  (cytosol)
   Genes: PHATRDRAFT_49702

727. Phospholipid: diacylglycerol acyltransferase (16:1(9Z)/20:5(5Z,8Z,11Z,14Z,17Z)/20:4(5Z,8Z,11Z,14Z)) (PLDAGAT_HDE_EPA_ARA_PE_10_c)
   1,2-Diacyl-sn-glycerol(16:1(9Z)/20:5(5Z,8Z,11Z,14Z,17Z)) + Phosphatidylethanolamine(16:0/20:4(5Z,8Z,11Z,14Z)) → 1-Acyl-sn-glycero-3-phosphoethanolamine (n-C16:0) + Triacylglycerol (16:1(9Z)/20:5(5Z,8Z,11Z,14Z,17Z)/20:4(5Z,8Z,11Z,14Z))  (cytosol)
   Genes: PHATRDRAFT_49702

728. Phospholipid: diacylglycerol acyltransferase (16:1(9Z)/20:5(5Z,8Z,11Z,14Z,17Z)/20:4(5Z,8Z,11Z,14Z)) (PLDAGAT_HDE_EPA_ARA_PE_11_c)
   1,2-Diacyl-sn-glycerol(16:1(9Z)/20:5(5Z,8Z,11Z,14Z,17Z)) + Phosphatidylethanolamine(16:1(9Z)/20:4(5Z,8Z,11Z,14Z)) → 1-Acyl-sn-glycero-3-phosphoethanolamine (n-C16:1) + Triacylglycerol (16:1(9Z)/20:5(5Z,8Z,11Z,14Z,17Z)/20:4(5Z,8Z,11Z,14Z))  (cytosol)
   Genes: PHATRDRAFT_49702

729. Phospholipid: diacylglycerol acyltransferase (16:1(9Z)/20:5(5Z,8Z,11Z,14Z,17Z)/20:4(5Z,8Z,11Z,14Z)) (PLDAGAT_HDE_EPA_ARA_PE_12_c)
   1,2-Diacyl-sn-glycerol(16:1(9Z)/20:5(5Z,8Z,11Z,14Z,17Z)) + Phosphatidylethanolamine(18:0/20:4(5Z,8Z,11Z,14Z)) → 1-Acyl-sn-glycero-3-phosphoethanolamine (n-C18:0) + Triacylglycerol (16:1(9Z)/20:5(5Z,8Z,11Z,14Z,17Z)/20:4(5Z,8Z,11Z,14Z))  (cytosol)
   Genes: PHATRDRAFT_49702

730. Phospholipid: diacylglycerol acyltransferase (16:1(9Z)/20:5(5Z,8Z,11Z,14Z,17Z)/20:4(5Z,8Z,11Z,14Z)) (PLDAGAT_HDE_EPA_ARA_PE_13_c)
   1,2-Diacyl-sn-glycerol(16:1(9Z)/20:5(5Z,8Z,11Z,14Z,17Z)) + Phosphatidylethanolamine(18:2(9Z,12Z)/20:4(5Z,8Z,11Z,14Z)) → 1-18:2(9Z,12Z)-2-lysophosphatidylethanolamine + Triacylglycerol (16:1(9Z)/20:5(5Z,8Z,11Z,14Z,17Z)/20:4(5Z,8Z,11Z,14Z))  (cytosol)
   Genes: PHATRDRAFT_49702

731. Phospholipid: diacylglycerol acyltransferase (16:1(9Z)/20:5(5Z,8Z,11Z,14Z,17Z)/20:4(5Z,8Z,11Z,14Z)) (PLDAGAT_HDE_EPA_ARA_PE_14_c)
   1,2-Diacyl-sn-glycerol(16:1(9Z)/20:5(5Z,8Z,11Z,14Z,17Z)) + Phosphatidylethanolamine(18:1(9Z)/20:4(5Z,8Z,11Z,14Z)) → 1-Acyl-sn-glycero-3-phosphoethanolamine (n-C18:1) + Triacylglycerol (16:1(9Z)/20:5(5Z,8Z,11Z,14Z,17Z)/20:4(5Z,8Z,11Z,14Z))  (cytosol)
   Genes: PHATRDRAFT_49702

732. Phospholipid: diacylglycerol acyltransferase (16:1(9Z)/20:5(5Z,8Z,11Z,14Z,17Z)/20:4(5Z,8Z,11Z,14Z)) (PLDAGAT_HDE_EPA_ARA_PE_15_c)
   1,2-Diacyl-sn-glycerol(16:1(9Z)/20:5(5Z,8Z,11Z,14Z,17Z)) + Phosphatidylethanolamine(20:5(5Z,8Z,11Z,14Z,17Z)/20:4(5Z,8Z,11Z,14Z)) → 1-20:5(5Z,8Z,11Z,14Z,17Z)-2-lysophosphatidylethanolamine + Triacylglycerol (16:1(9Z)/20:5(5Z,8Z,11Z,14Z,17Z)/20:4(5Z,8Z,11Z,14Z))  (cytosol)
   Genes: PHATRDRAFT_49702

733. Phospholipid: diacylglycerol acyltransferase (16:1(9Z)/20:5(5Z,8Z,11Z,14Z,17Z)/20:4(5Z,8Z,11Z,14Z)) (PLDAGAT_HDE_EPA_ARA_PE_16_c)
   1,2-Diacyl-sn-glycerol(16:1(9Z)/20:5(5Z,8Z,11Z,14Z,17Z)) + Phosphatidylethanolamine(22:6(4Z,7Z,10Z,13Z,16Z,19Z)/20:4(5Z,8Z,11Z,14Z)) → 1-22:6(4Z,7Z,10Z,13Z,16Z,19Z)-2-lysophosphatidylethanolamine + Triacylglycerol (16:1(9Z)/20:5(5Z,8Z,11Z,14Z,17Z)/20:4(5Z,8Z,11Z,14Z))  (cytosol)
   Genes: PHATRDRAFT_49702

734. Phospholipid: diacylglycerol acyltransferase (16:1(9Z)/20:5(5Z,8Z,11Z,14Z,17Z)/22:6(4Z,7Z,10Z,13Z,16Z,19Z)) (PLDAGAT_HDE_EPA_DHA_PC_1_c)
   1,2-Diacyl-sn-glycerol(16:1(9Z)/20:5(5Z,8Z,11Z,14Z,17Z)) + Phosphatidylcholine(14:0/22:6(4Z,7Z,10Z,13Z,16Z,19Z)) → 1-14:0-2-lysophosphatidylcholine + Triacylglycerol (16:1(9Z)/20:5(5Z,8Z,11Z,14Z,17Z)/22:6(4Z,7Z,10Z,13Z,16Z,19Z))  (cytosol)
   Genes: PHATRDRAFT_49702

735. Phospholipid: diacylglycerol acyltransferase (16:1(9Z)/20:5(5Z,8Z,11Z,14Z,17Z)/22:6(4Z,7Z,10Z,13Z,16Z,19Z)) (PLDAGAT_HDE_EPA_DHA_PC_2_c)
   1,2-Diacyl-sn-glycerol(16:1(9Z)/20:5(5Z,8Z,11Z,14Z,17Z)) + Phosphatidylcholine(16:0/22:6(4Z,7Z,10Z,13Z,16Z,19Z)) → 1-16:0-2-lysophosphatidylcholine + Triacylglycerol (16:1(9Z)/20:5(5Z,8Z,11Z,14Z,17Z)/22:6(4Z,7Z,10Z,13Z,16Z,19Z))  (cytosol)
   Genes: PHATRDRAFT_49702

736. Phospholipid: diacylglycerol acyltransferase (16:1(9Z)/20:5(5Z,8Z,11Z,14Z,17Z)/22:6(4Z,7Z,10Z,13Z,16Z,19Z)) (PLDAGAT_HDE_EPA_DHA_PC_3_c)
   1,2-Diacyl-sn-glycerol(16:1(9Z)/20:5(5Z,8Z,11Z,14Z,17Z)) + Phosphatidylcholine(16:1(9Z)/22:6(4Z,7Z,10Z,13Z,16Z,19Z)) → 1-16:1(9Z)-2-lysophosphatidylcholine + Triacylglycerol (16:1(9Z)/20:5(5Z,8Z,11Z,14Z,17Z)/22:6(4Z,7Z,10Z,13Z,16Z,19Z))  (cytosol)
   Genes: PHATRDRAFT_49702

737. Phospholipid: diacylglycerol acyltransferase (16:1(9Z)/20:5(5Z,8Z,11Z,14Z,17Z)/22:6(4Z,7Z,10Z,13Z,16Z,19Z)) (PLDAGAT_HDE_EPA_DHA_PC_4_c)
   1,2-Diacyl-sn-glycerol(16:1(9Z)/20:5(5Z,8Z,11Z,14Z,17Z)) + Phosphatidylcholine(18:0/22:6(4Z,7Z,10Z,13Z,16Z,19Z)) → 1-18:0-2-lysophosphatidylcholine + Triacylglycerol (16:1(9Z)/20:5(5Z,8Z,11Z,14Z,17Z)/22:6(4Z,7Z,10Z,13Z,16Z,19Z))  (cytosol)
   Genes: PHATRDRAFT_49702

738. Phospholipid: diacylglycerol acyltransferase (16:1(9Z)/20:5(5Z,8Z,11Z,14Z,17Z)/22:6(4Z,7Z,10Z,13Z,16Z,19Z)) (PLDAGAT_HDE_EPA_DHA_PC_5_c)
   1,2-Diacyl-sn-glycerol(16:1(9Z)/20:5(5Z,8Z,11Z,14Z,17Z)) + Phosphatidylcholine(18:1(9Z)/22:6(4Z,7Z,10Z,13Z,16Z,19Z)) → 1-18:1(9Z)-2-lysophosphatidylcholine + Triacylglycerol (16:1(9Z)/20:5(5Z,8Z,11Z,14Z,17Z)/22:6(4Z,7Z,10Z,13Z,16Z,19Z))  (cytosol)
   Genes: PHATRDRAFT_49702

739. Phospholipid: diacylglycerol acyltransferase (16:1(9Z)/20:5(5Z,8Z,11Z,14Z,17Z)/22:6(4Z,7Z,10Z,13Z,16Z,19Z)) (PLDAGAT_HDE_EPA_DHA_PC_6_c)
   1,2-Diacyl-sn-glycerol(16:1(9Z)/20:5(5Z,8Z,11Z,14Z,17Z)) + Phosphatidylcholine(20:5(5Z,8Z,11Z,14Z,17Z)/22:6(4Z,7Z,10Z,13Z,16Z,19Z)) → 1-20:5(5Z,8Z,11Z,14Z,17Z)-2-lysophosphatidylcholine + Triacylglycerol (16:1(9Z)/20:5(5Z,8Z,11Z,14Z,17Z)/22:6(4Z,7Z,10Z,13Z,16Z,19Z))  (cytosol)
   Genes: PHATRDRAFT_49702

740. Phospholipid: diacylglycerol acyltransferase (16:1(9Z)/20:5(5Z,8Z,11Z,14Z,17Z)/22:6(4Z,7Z,10Z,13Z,16Z,19Z)) (PLDAGAT_HDE_EPA_DHA_PC_7_c)
   1,2-Diacyl-sn-glycerol(16:1(9Z)/20:5(5Z,8Z,11Z,14Z,17Z)) + Phosphatidylcholine(22:6(4Z,7Z,10Z,13Z,16Z,19Z)/22:6(4Z,7Z,10Z,13Z,16Z,19Z)) → 1-22:6(4Z,7Z,10Z,13Z,16Z,19Z)-2-lysophosphatidylcholine + Triacylglycerol (16:1(9Z)/20:5(5Z,8Z,11Z,14Z,17Z)/22:6(4Z,7Z,10Z,13Z,16Z,19Z))  (cytosol)
   Genes: PHATRDRAFT_49702

741. Phospholipid: diacylglycerol acyltransferase (16:1(9Z)/20:5(5Z,8Z,11Z,14Z,17Z)/22:6(4Z,7Z,10Z,13Z,16Z,19Z)) (PLDAGAT_HDE_EPA_DHA_PC_8_c)
   1,2-Diacyl-sn-glycerol(16:1(9Z)/20:5(5Z,8Z,11Z,14Z,17Z)) + Phosphatidylcholine(18:2(9Z,12Z)/22:6(4Z,7Z,10Z,13Z,16Z,19Z)) → 1-18:2(9Z,12Z)-2-lysophosphatidylcholine + Triacylglycerol (16:1(9Z)/20:5(5Z,8Z,11Z,14Z,17Z)/22:6(4Z,7Z,10Z,13Z,16Z,19Z))  (cytosol)
   Genes: PHATRDRAFT_49702

742. Phospholipid: diacylglycerol acyltransferase (16:1(9Z)/20:5(5Z,8Z,11Z,14Z,17Z)/22:6(4Z,7Z,10Z,13Z,16Z,19Z)) (PLDAGAT_HDE_EPA_DHA_PE_9_c)
   1,2-Diacyl-sn-glycerol(16:1(9Z)/20:5(5Z,8Z,11Z,14Z,17Z)) + Phosphatidylethanolamine(14:0/22:6(4Z,7Z,10Z,13Z,16Z,19Z)) → 1-Acyl-sn-glycero-3-phosphoethanolamine (n-C14:0) + Triacylglycerol (16:1(9Z)/20:5(5Z,8Z,11Z,14Z,17Z)/22:6(4Z,7Z,10Z,13Z,16Z,19Z))  (cytosol)
   Genes: PHATRDRAFT_49702

743. Phospholipid: diacylglycerol acyltransferase (16:1(9Z)/20:5(5Z,8Z,11Z,14Z,17Z)/22:6(4Z,7Z,10Z,13Z,16Z,19Z)) (PLDAGAT_HDE_EPA_DHA_PE_10_c)
   1,2-Diacyl-sn-glycerol(16:1(9Z)/20:5(5Z,8Z,11Z,14Z,17Z)) + Phosphatidylethanolamine(16:0/22:6(4Z,7Z,10Z,13Z,16Z,19Z)) → 1-Acyl-sn-glycero-3-phosphoethanolamine (n-C16:0) + Triacylglycerol (16:1(9Z)/20:5(5Z,8Z,11Z,14Z,17Z)/22:6(4Z,7Z,10Z,13Z,16Z,19Z))  (cytosol)
   Genes: PHATRDRAFT_49702

744. Phospholipid: diacylglycerol acyltransferase (16:1(9Z)/20:5(5Z,8Z,11Z,14Z,17Z)/22:6(4Z,7Z,10Z,13Z,16Z,19Z)) (PLDAGAT_HDE_EPA_DHA_PE_11_c)
   1,2-Diacyl-sn-glycerol(16:1(9Z)/20:5(5Z,8Z,11Z,14Z,17Z)) + Phosphatidylethanolamine(16:1(9Z)/22:6(4Z,7Z,10Z,13Z,16Z,19Z)) → 1-Acyl-sn-glycero-3-phosphoethanolamine (n-C16:1) + Triacylglycerol (16:1(9Z)/20:5(5Z,8Z,11Z,14Z,17Z)/22:6(4Z,7Z,10Z,13Z,16Z,19Z))  (cytosol)
   Genes: PHATRDRAFT_49702

745. Phospholipid: diacylglycerol acyltransferase (16:1(9Z)/20:5(5Z,8Z,11Z,14Z,17Z)/22:6(4Z,7Z,10Z,13Z,16Z,19Z)) (PLDAGAT_HDE_EPA_DHA_PE_12_c)
   1,2-Diacyl-sn-glycerol(16:1(9Z)/20:5(5Z,8Z,11Z,14Z,17Z)) + Phosphatidylethanolamine(18:0/22:6(4Z,7Z,10Z,13Z,16Z,19Z)) → 1-Acyl-sn-glycero-3-phosphoethanolamine (n-C18:0) + Triacylglycerol (16:1(9Z)/20:5(5Z,8Z,11Z,14Z,17Z)/22:6(4Z,7Z,10Z,13Z,16Z,19Z))  (cytosol)
   Genes: PHATRDRAFT_49702

746. Phospholipid: diacylglycerol acyltransferase (16:1(9Z)/20:5(5Z,8Z,11Z,14Z,17Z)/22:6(4Z,7Z,10Z,13Z,16Z,19Z)) (PLDAGAT_HDE_EPA_DHA_PE_13_c)
   1,2-Diacyl-sn-glycerol(16:1(9Z)/20:5(5Z,8Z,11Z,14Z,17Z)) + Phosphatidylethanolamine(18:1(9Z)/22:6(4Z,7Z,10Z,13Z,16Z,19Z)) → 1-Acyl-sn-glycero-3-phosphoethanolamine (n-C18:1) + Triacylglycerol (16:1(9Z)/20:5(5Z,8Z,11Z,14Z,17Z)/22:6(4Z,7Z,10Z,13Z,16Z,19Z))  (cytosol)
   Genes: PHATRDRAFT_49702

747. Phospholipid: diacylglycerol acyltransferase (16:1(9Z)/20:5(5Z,8Z,11Z,14Z,17Z)/22:6(4Z,7Z,10Z,13Z,16Z,19Z)) (PLDAGAT_HDE_EPA_DHA_PE_14_c)
   1,2-Diacyl-sn-glycerol(16:1(9Z)/20:5(5Z,8Z,11Z,14Z,17Z)) + Phosphatidylethanolamine(20:5(5Z,8Z,11Z,14Z,17Z)/22:6(4Z,7Z,10Z,13Z,16Z,19Z)) → 1-20:5(5Z,8Z,11Z,14Z,17Z)-2-lysophosphatidylethanolamine + Triacylglycerol (16:1(9Z)/20:5(5Z,8Z,11Z,14Z,17Z)/22:6(4Z,7Z,10Z,13Z,16Z,19Z))  (cytosol)
   Genes: PHATRDRAFT_49702

748. Phospholipid: diacylglycerol acyltransferase (16:1(9Z)/20:5(5Z,8Z,11Z,14Z,17Z)/22:6(4Z,7Z,10Z,13Z,16Z,19Z)) (PLDAGAT_HDE_EPA_DHA_PE_15_c)
   1,2-Diacyl-sn-glycerol(16:1(9Z)/20:5(5Z,8Z,11Z,14Z,17Z)) + Phosphatidylethanolamine(22:6(4Z,7Z,10Z,13Z,16Z,19Z)/22:6(4Z,7Z,10Z,13Z,16Z,19Z)) → 1-22:6(4Z,7Z,10Z,13Z,16Z,19Z)-2-lysophosphatidylethanolamine + Triacylglycerol (16:1(9Z)/20:5(5Z,8Z,11Z,14Z,17Z)/22:6(4Z,7Z,10Z,13Z,16Z,19Z))  (cytosol)
   Genes: PHATRDRAFT_49702

749. Phospholipid: diacylglycerol acyltransferase (16:1(9Z)/20:5(5Z,8Z,11Z,14Z,17Z)/22:6(4Z,7Z,10Z,13Z,16Z,19Z)) (PLDAGAT_HDE_EPA_DHA_PE_16_c)
   1,2-Diacyl-sn-glycerol(16:1(9Z)/20:5(5Z,8Z,11Z,14Z,17Z)) + Phosphatidylethanolamine(18:2(9Z,12Z)/22:6(4Z,7Z,10Z,13Z,16Z,19Z)) → 1-18:2(9Z,12Z)-2-lysophosphatidylethanolamine + Triacylglycerol (16:1(9Z)/20:5(5Z,8Z,11Z,14Z,17Z)/22:6(4Z,7Z,10Z,13Z,16Z,19Z))  (cytosol)
   Genes: PHATRDRAFT_49702

750. Phospholipid: diacylglycerol acyltransferase (16:1(9Z)/20:5(5Z,8Z,11Z,14Z,17Z)/18:2(9Z,12Z)) (PLDAGAT_HDE_EPA_LNA_PC_1_c)
   1,2-Diacyl-sn-glycerol(16:1(9Z)/20:5(5Z,8Z,11Z,14Z,17Z)) + Phosphatidylcholine(14:0/18:2(9Z,12Z)) → 1-14:0-2-lysophosphatidylcholine + Triacylglycerol (16:1(9Z)/20:5(5Z,8Z,11Z,14Z,17Z)/18:2(9Z,12Z))  (cytosol)
   Genes: PHATRDRAFT_49702

751. Phospholipid: diacylglycerol acyltransferase (16:1(9Z)/20:5(5Z,8Z,11Z,14Z,17Z)/18:2(9Z,12Z)) (PLDAGAT_HDE_EPA_LNA_PC_2_c)
   1,2-Diacyl-sn-glycerol(16:1(9Z)/20:5(5Z,8Z,11Z,14Z,17Z)) + Phosphatidylcholine(16:0/18:2(9Z,12Z)) → 1-16:0-2-lysophosphatidylcholine + Triacylglycerol (16:1(9Z)/20:5(5Z,8Z,11Z,14Z,17Z)/18:2(9Z,12Z))  (cytosol)
   Genes: PHATRDRAFT_49702

752. Phospholipid: diacylglycerol acyltransferase (16:1(9Z)/20:5(5Z,8Z,11Z,14Z,17Z)/18:2(9Z,12Z)) (PLDAGAT_HDE_EPA_LNA_PC_3_c)
   1,2-Diacyl-sn-glycerol(16:1(9Z)/20:5(5Z,8Z,11Z,14Z,17Z)) + Phosphatidylcholine(16:1(9Z)/18:2(9Z,12Z)) → 1-16:1(9Z)-2-lysophosphatidylcholine + Triacylglycerol (16:1(9Z)/20:5(5Z,8Z,11Z,14Z,17Z)/18:2(9Z,12Z))  (cytosol)
   Genes: PHATRDRAFT_49702

753. Phospholipid: diacylglycerol acyltransferase (16:1(9Z)/20:5(5Z,8Z,11Z,14Z,17Z)/18:2(9Z,12Z)) (PLDAGAT_HDE_EPA_LNA_PC_4_c)
   1,2-Diacyl-sn-glycerol(16:1(9Z)/20:5(5Z,8Z,11Z,14Z,17Z)) + Phosphatidylcholine(18:0/18:2(9Z,12Z)) → 1-18:0-2-lysophosphatidylcholine + Triacylglycerol (16:1(9Z)/20:5(5Z,8Z,11Z,14Z,17Z)/18:2(9Z,12Z))  (cytosol)
   Genes: PHATRDRAFT_49702

754. Phospholipid: diacylglycerol acyltransferase (16:1(9Z)/20:5(5Z,8Z,11Z,14Z,17Z)/18:2(9Z,12Z)) (PLDAGAT_HDE_EPA_LNA_PC_5_c)
   1,2-Diacyl-sn-glycerol(16:1(9Z)/20:5(5Z,8Z,11Z,14Z,17Z)) + Phosphatidylcholine(18:2(9Z,12Z)/18:2(9Z,12Z)) → 1-18:2(9Z,12Z)-2-lysophosphatidylcholine + Triacylglycerol (16:1(9Z)/20:5(5Z,8Z,11Z,14Z,17Z)/18:2(9Z,12Z))  (cytosol)
   Genes: PHATRDRAFT_49702

755. Phospholipid: diacylglycerol acyltransferase (16:1(9Z)/20:5(5Z,8Z,11Z,14Z,17Z)/18:2(9Z,12Z)) (PLDAGAT_HDE_EPA_LNA_PC_6_c)
   1,2-Diacyl-sn-glycerol(16:1(9Z)/20:5(5Z,8Z,11Z,14Z,17Z)) + Phosphatidylcholine(18:1(9Z)/18:2(9Z,12Z)) → 1-18:1(9Z)-2-lysophosphatidylcholine + Triacylglycerol (16:1(9Z)/20:5(5Z,8Z,11Z,14Z,17Z)/18:2(9Z,12Z))  (cytosol)
   Genes: PHATRDRAFT_49702

756. Phospholipid: diacylglycerol acyltransferase (16:1(9Z)/20:5(5Z,8Z,11Z,14Z,17Z)/18:2(9Z,12Z)) (PLDAGAT_HDE_EPA_LNA_PC_7_c)
   1,2-Diacyl-sn-glycerol(16:1(9Z)/20:5(5Z,8Z,11Z,14Z,17Z)) + Phosphatidylcholine(20:5(5Z,8Z,11Z,14Z,17Z)/18:2(9Z,12Z)) → 1-20:5(5Z,8Z,11Z,14Z,17Z)-2-lysophosphatidylcholine + Triacylglycerol (16:1(9Z)/20:5(5Z,8Z,11Z,14Z,17Z)/18:2(9Z,12Z))  (cytosol)
   Genes: PHATRDRAFT_49702

757. Phospholipid: diacylglycerol acyltransferase (16:1(9Z)/20:5(5Z,8Z,11Z,14Z,17Z)/18:2(9Z,12Z)) (PLDAGAT_HDE_EPA_LNA_PC_8_c)
   1,2-Diacyl-sn-glycerol(16:1(9Z)/20:5(5Z,8Z,11Z,14Z,17Z)) + Phosphatidylcholine(22:6(4Z,7Z,10Z,13Z,16Z,19Z)/18:2(9Z,12Z)) → 1-22:6(4Z,7Z,10Z,13Z,16Z,19Z)-2-lysophosphatidylcholine + Triacylglycerol (16:1(9Z)/20:5(5Z,8Z,11Z,14Z,17Z)/18:2(9Z,12Z))  (cytosol)
   Genes: PHATRDRAFT_49702

758. Phospholipid: diacylglycerol acyltransferase (16:1(9Z)/20:5(5Z,8Z,11Z,14Z,17Z)/18:2(9Z,12Z)) (PLDAGAT_HDE_EPA_LNA_PE_9_c)
   1,2-Diacyl-sn-glycerol(16:1(9Z)/20:5(5Z,8Z,11Z,14Z,17Z)) + Phosphatidylethanolamine(14:0/18:2(9Z,12Z)) → 1-Acyl-sn-glycero-3-phosphoethanolamine (n-C14:0) + Triacylglycerol (16:1(9Z)/20:5(5Z,8Z,11Z,14Z,17Z)/18:2(9Z,12Z))  (cytosol)
   Genes: PHATRDRAFT_49702

759. Phospholipid: diacylglycerol acyltransferase (16:1(9Z)/20:5(5Z,8Z,11Z,14Z,17Z)/18:2(9Z,12Z)) (PLDAGAT_HDE_EPA_LNA_PE_10_c)
   1,2-Diacyl-sn-glycerol(16:1(9Z)/20:5(5Z,8Z,11Z,14Z,17Z)) + Phosphatidylethanolamine(16:0/18:2(9Z,12Z)) → 1-Acyl-sn-glycero-3-phosphoethanolamine (n-C16:0) + Triacylglycerol (16:1(9Z)/20:5(5Z,8Z,11Z,14Z,17Z)/18:2(9Z,12Z))  (cytosol)
   Genes: PHATRDRAFT_49702

760. Phospholipid: diacylglycerol acyltransferase (16:1(9Z)/20:5(5Z,8Z,11Z,14Z,17Z)/18:2(9Z,12Z)) (PLDAGAT_HDE_EPA_LNA_PE_11_c)
   1,2-Diacyl-sn-glycerol(16:1(9Z)/20:5(5Z,8Z,11Z,14Z,17Z)) + Phosphatidylethanolamine(16:1(9Z)/18:2(9Z,12Z)) → 1-Acyl-sn-glycero-3-phosphoethanolamine (n-C16:1) + Triacylglycerol (16:1(9Z)/20:5(5Z,8Z,11Z,14Z,17Z)/18:2(9Z,12Z))  (cytosol)
   Genes: PHATRDRAFT_49702